AGORA2 Bacillus cereus Rock3 29: Folate metabolism
Organism: Bacillus cereus Rock3 29
29 reactions and 42 genes.

- chorismate + L-glutamine → 4-amino-4-deoxychorismate + L-glutamate in the cytosol. 4-amino-4-deoxychorismate synthase (EC 2.6.1.85), encoded by 526984.3.1414_21.peg or 526984.3.1415_22.peg.
- 4-amino-4-deoxychorismate → 4-Aminobenzoate + H+ + Pyruvate in the cytosol. 4-aminobenzoate synthase (EC 4.1.3.38), encoded by 526984.3.1413.peg.
- 2-Amino-4-hydroxy-6-hydroxymethyl-7,8-dihydropteridine + 4-Aminobenzoate → Dihydropteroate + H2O in the cytosol. dihydropteroate synthase (EC 2.5.1.15), encoded by (BCERE0020_RS00125 or WP_002104269.1) or WP_000664599.1.
- ATP + Dihydropteroate + L-glutamate → ADP + 7,8-Dihydrofolate + H+ + phosphate in the cytosol. dihydrofolate synthase (EC 6.3.2.12), encoded by 526984.3.4927_11_19.peg.
- 7,8-Dihydrofolate + NADP+ ⇌ Folate + NADPH in the cytosol. dihydrofolate reductase (EC 1.5.1.3), encoded by BCERE0020_RS02935 or BCERE0020_RS28405 or WP_000637202.1 or BCERE0020_RS10045.
- 7,8-Dihydrofolate + H+ + NADPH ⇌ NADP+ + 5,6,7,8-Tetrahydrofolate in the cytosol. Dihydrofolate Reductase (EC 1.5.1.3), encoded by 526984.3.1412_16.peg or 526984.3.2488_12.peg or 526984.3.590_12.peg or 526984.3.960_12.peg.
- 5-formyltetrahydrofolate(2-) + L-glutamate ⇌ H+ + N-Formyl-L-glutamate + 5,6,7,8-Tetrahydrofolate in the cytosol. 5-Formyltetrahydrofolate:L-glutamate N-formiminotransferase, encoded by WP_000598797.1 or BCERE0020_RS17095.
- ATP + L-glutamate + 5,6,7,8-Tetrahydrofolate → ADP + H+ + phosphate + Tetrahydrofolyl-[Glu](2) in the cytosol. TetrahydrofolateL-glutamate gamma-ligase (ADP-forming) (EC 6.3.2.17), encoded by 526984.3.4927_11_19.peg.
- ATP + Formate + 5,6,7,8-Tetrahydrofolate → 10-Formyltetrahydrofolate + ADP + phosphate in the cytosol. Formate-Tetrahydrofolate Ligase (EC 6.3.2.17), encoded by WP_033659088.1 or BCERE0020_RS09620.
- 10-Formyltetrahydrofolate + ATP + 4 L-glutamate → 10-formyltetrahydrofolate-[Glu](5) + ADP + 3 H2O + H+ + phosphate in the cytosol. Folylpolyglutamate Synthetase (10Fthf) (EC 6.3.2.17), encoded by BCERE0020_RS21070 and BCERE0020_RS21070.
- H2O + 5,10-Methenyltetrahydrofolate ⇌ 10-Formyltetrahydrofolate + H+ in the cytosol. Methenyltetrahydrofolate Cyclohydrolase (EC 3.5.4.9), encoded by (BCERE0020_RS09620 or WP_033659088.1) or (BCERE0020_RS19590 and BCERE0020_RS19590).
- 5-Formiminotetrahydrofolate + L-glutamate ⇌ N-Formimidoyl-L-glutamate + H+ + 5,6,7,8-Tetrahydrofolate in the cytosol. Glutamate formiminotransferase (EC 2.1.2.5) @ Glutamate formyltransferase, encoded by WP_000598797.1 or BCERE0020_RS17095.
- Glycine + NAD+ + 5,6,7,8-Tetrahydrofolate → CO2 + 5,10-Methylenetetrahydrofolate + NADH + Ammonium in the cytosol. Glycine Cleavage System (EC 2.1.2.10), encoded by BCERE0020_RS01845 or WP_000088570.1.
- 5-Methyltetrahydrofolate + NADP+ ⇌ 2 H+ + 5,10-Methylenetetrahydrofolate + NADPH in the cytosol. methylenetetrahydrofolate reductase NADPH2 (EC 1.5.1.20), encoded by BCERE0020_RS19220.
- 5,10-Methylenetetrahydrofolate + NADP+ ⇌ 5,10-Methenyltetrahydrofolate + NADPH in the cytosol. Methylenetetrahydrofolate Dehydrogenase (NADP) (EC 1.5.1.5), encoded by BCERE0020_RS19590 and BCERE0020_RS19590.
- 5-formyltetrahydrofolate(2-) + H+ ⇌ H2O + 5,10-Methenyltetrahydrofolate in the cytosol. aminomethyltransferase, encoded by WP_000088570.1 or BCERE0020_RS01845.
- N2-Formyl-N1-(5-phospho-D-ribosyl)glycinamide + 2 H+ + 5,6,7,8-Tetrahydrofolate ⇌ N1-(5-Phospho-D-ribosyl)glycinamide + H2O + 5,10-Methenyltetrahydrofolate in the cytosol. rxn03005, encoded by WP_000088570.1 or BCERE0020_RS01845.
- 2-Amino-4-hydroxy-6-hydroxymethyl-7,8-dihydropteridine diphosphate + 4-Aminobenzoate → Dihydropteroate + Diphosphate in the cytosol. dihydropteroate synthase (EC 2.5.1.15), encoded by 526984.3.1412_16.peg.
- 7,8-dihydroneopterin 3-triphosphate(4-) + 3 H2O → Dihydroneopterin + 2 H+ + 3 phosphate in the cytosol. alkaline phosphatase (Dihydroneopterin) (EC 3.1.3.1), encoded by WP_000455364.1 or WP_000418929.1 or WP_000981473.1 or BCERE0020_RS19925 or WP_000435005.1 or WP_000085634.1 or BCERE0020_RS13820 or WP_000434869.1 or WP_000714919.1.
- Dihydroneopterin → 2-Amino-4-hydroxy-6-hydroxymethyl-7,8-dihydropteridine + glycolaldehyde in the cytosol. dihydroneopterin aldolase (EC 4.1.2.25), encoded by 526984.3.1411_7.peg.
- 2-Amino-4-hydroxy-6-hydroxymethyl-7,8-dihydropteridine + ATP → 2-Amino-4-hydroxy-6-hydroxymethyl-7,8-dihydropteridine diphosphate + AMP + H+ in the cytosol. 2-amino-4-hydroxy-6-hydroxymethyldihydropteridine diphosphokinase (EC 2.7.6.3), encoded by 526984.3.1410.peg.
- meso-2,6-Diaminoheptanedioate + H2O + NADP+ ⇌ H+ + L-2-Amino-6-oxopimelate + NADPH + Ammonium in the cytosol. Meso-diaminopimelate D-dehydrogenase (EC 1.4.1.16), encoded by 526984.3.1759.peg.
- 7,8-dihydroneopterin 3-triphosphate(4-) + H2O → Dihydroneopterin monophosphate + H+ + Diphosphate in the cytosol. Dihydroneopterin triphosphate pyrophosphatase (EC 3.6.1.-), no gene assigned.
- Dihydroneopterin monophosphate + H2O → Dihydroneopterin + phosphate in the cytosol. Dihydroneopterin monophosphate dephosphorylase (EC 3.6.1.-), no gene assigned.
- 5-formyltetrahydrofolate(2-) + ATP → ADP + 5,10-Methenyltetrahydrofolate + phosphate in the cytosol. 5-Formethyltetrahydrofolate Cyclo-Ligase (EC 6.3.3.2), encoded by BCERE0020_RS19165 or WP_000656841.1.
- GTP + H2O → Formamidopyrimidine nucleoside triphosphate in the cytosol. GTP 7, 8-8, 9-Dihydrolase (EC 3.5.4.16), encoded by (BCERE0020_RS25830 or BCERE0020_RS06915) or (WP_000437101.1 or BCERE0020_RS13960).
- Formamidopyrimidine nucleoside triphosphate + H2O → 2,5-Diaminopyrimidine nucleoside triphosphate + Formate + H+ in the cytosol. Formamidopyrimidine Nucleoside Triphosphate 7, 8-8, 9-Dihydrolase (EC 3.5.4.16), encoded by (BCERE0020_RS25830 or BCERE0020_RS06915) or (WP_000437101.1 or BCERE0020_RS13960).
- 2,5-Diaminopyrimidine nucleoside triphosphate → 2,5-Diamino-6-(5-triphosphoryl-3,4-trihydroxy-2-oxopentyl)- amino-4-oxopyrimidine in the cytosol. GTP 7, 8-8, 9-Dihydrolase (EC 3.5.4.16), encoded by (BCERE0020_RS06915 or BCERE0020_RS25830) or (BCERE0020_RS13960 or WP_000437101.1).
- 7,8-dihydroneopterin 3-triphosphate(4-) + H2O → 2,5-Diamino-6-(5-triphosphoryl-3,4-trihydroxy-2-oxopentyl)- amino-4-oxopyrimidine in the cytosol. 2-Amino-4-Hydroxy-6- (Erythro-1, 2, 3-Trihydroxypropyl) Dihydropteridine Triphosphate 7, 8-8, 9-Dihydrolase (EC 3.5.4.16), encoded by (BCERE0020_RS25830 or BCERE0020_RS06915) or (WP_000437101.1 or BCERE0020_RS13960).

Genes: WP_000598797.1, BCERE0020_RS17095, 526984.3.1413.peg, 526984.3.1414_21.peg, 526984.3.1415_22.peg, WP_000455364.1, WP_000418929.1, WP_000981473.1, BCERE0020_RS19925, WP_000435005.1, WP_000085634.1, BCERE0020_RS13820, WP_000434869.1, WP_000714919.1, 526984.3.1759.peg, BCERE0020_RS02935, BCERE0020_RS28405, WP_000637202.1, BCERE0020_RS10045, 526984.3.1412_16.peg, 526984.3.2488_12.peg, 526984.3.590_12.peg, 526984.3.960_12.peg, 526984.3.4927_11_19.peg, 526984.3.1411_7.peg, BCERE0020_RS00125, WP_002104269.1, WP_000664599.1, WP_000088570.1, BCERE0020_RS01845, BCERE0020_RS21070, BCERE0020_RS19165, WP_000656841.1, WP_033659088.1, BCERE0020_RS09620, 526984.3.1410.peg, BCERE0020_RS19220, BCERE0020_RS19590, BCERE0020_RS25830, BCERE0020_RS06915, WP_000437101.1, BCERE0020_RS13960